# Biosynthesis of cofactors - Allosphingosinicella flava
KEGG pathway sflv01240
Organism: Allosphingosinicella flava (Prokaryotes > Bacteria > Alphaproteobacteria > Allosphingosinicella)
Projected from a reference pathway through KEGG orthologs, so not all of it need apply to this organism.
Class: Pathway map

[Pyrimidine ribonucleotide biosynthesis, UMP => UDP/UTP,CDP/CTP (module M00052, complete in this genome)]
(1) UMP <=> UDP. ATP + UMP <=> ADP + UDP (R00158, EC 2.7.4.22). Catalysed by uridylate kinase: IC614_03785.
(2) UDP <=> UTP. ATP + UDP <=> ADP + UTP (R00156, EC 2.7.4.6). Catalysed by nucleoside-diphosphate kinase: ndk (IC614_03420).
(3) UTP => CTP. ATP + UTP + Ammonia <=> ADP + Orthophosphate + CTP (R00571, EC 6.3.4.2). Catalysed by CTP synthase: IC614_04585. Alternatively: ATP + UTP + L-Glutamine + H2O <=> ADP + Orthophosphate + CTP + L-Glutamate (R00573, EC 6.3.4.2). Catalysed by CTP synthase: IC614_04585.
(4) CTP <=> CDP. ATP + CDP <=> ADP + CTP (R00570, EC 2.7.4.6). Catalysed by nucleoside-diphosphate kinase: ndk.

[NAD biosynthesis, aspartate => quinolinate => NAD (module M00115, complete in this genome)]
(1) L-Aspartate => Iminoaspartate. L-Aspartate + Oxygen <=> Iminoaspartate + Hydrogen peroxide (R00481, EC 1.4.3.16). Catalysed by L-aspartate oxidase: nadB (IC614_09145).
(2) Iminoaspartate => Quinolinate. Quinolinate + 2 H2O + Orthophosphate <=> Iminoaspartate + Glycerone phosphate (R04292, EC 2.5.1.72). Catalysed by quinolinate synthase: nadA (IC614_00840).
(3) Quinolinate => Nicotinate D-ribonucleotide. Nicotinate D-ribonucleotide + Diphosphate + CO2 <=> Quinolinate + 5-Phospho-alpha-D-ribose 1-diphosphate (R03348, EC 2.4.2.19). Catalysed by nicotinate-nucleotide pyrophosphorylase (carboxylating): nadC (IC614_00845).
(4) Nicotinate D-ribonucleotide => Deamino-NAD+. ATP + Nicotinate D-ribonucleotide <=> Diphosphate + Deamino-NAD+ (R03005, EC 2.7.7.18). Catalysed by nicotinate-nucleotide adenylyltransferase: IC614_07400.
(5) Deamino-NAD+ => NAD+. ATP + Deamino-NAD+ + L-Glutamine + H2O <=> AMP + Diphosphate + NAD+ + L-Glutamate (R00257, EC 6.3.5.1). Catalysed by NAD+ synthase (glutamine-hydrolysing): IC614_08640.

[Coenzyme A biosynthesis, pantothenate => CoA (module M00120, complete in this genome)]
(1) Pantothenate => D-4'-Phosphopantothenate. ATP + Pantothenate <=> ADP + D-4'-Phosphopantothenate (R03018, EC 2.7.1.33). Catalysed by type III pantothenate kinase: IC614_02640.
(2) D-4'-Phosphopantothenate => (R)-4'-Phosphopantothenoyl-L-cysteine. CTP + D-4'-Phosphopantothenate + L-Cysteine <=> CMP + Diphosphate + (R)-4'-Phosphopantothenoyl-L-cysteine (R04231, EC 6.3.2.5). Catalysed by phosphopantothenoylcysteine decarboxylase / phosphopantothenate---cysteine ligase: coaBC (IC614_04950).
(3) (R)-4'-Phosphopantothenoyl-L-cysteine => Pantetheine 4'-phosphate. (R)-4'-Phosphopantothenoyl-L-cysteine <=> Pantetheine 4'-phosphate + CO2 (R03269, EC 4.1.1.36). Catalysed by phosphopantothenoylcysteine decarboxylase / phosphopantothenate---cysteine ligase: coaBC.
(4) Pantetheine 4'-phosphate => Dephospho-CoA. ATP + Pantetheine 4'-phosphate <=> Diphosphate + Dephospho-CoA (R03035, EC 2.7.7.3). Catalysed by pantetheine-phosphate adenylyltransferase: coaD (IC614_05630).
(5) Dephospho-CoA => CoA. ATP + Dephospho-CoA <=> ADP + CoA (R00130, EC 2.7.1.24). Catalysed by dephospho-CoA kinase: IC614_09400.

[Biotin biosynthesis, pimeloyl-ACP/CoA => biotin (module M00123, complete in this genome)]
(1) Pimeloyl-[acyl-carrier protein] => 8-Amino-7-oxononanoate. Pimeloyl-[acyl-carrier protein] + L-Alanine <=> 8-Amino-7-oxononanoate + Acyl-carrier protein + CO2 (R10124, EC 2.3.1.47). Catalysed by 8-amino-7-oxononanoate synthase: IC614_00110, IC614_08825.
(2) New starting compound: Pimeloyl-CoA => 8-Amino-7-oxononanoate. Pimeloyl-CoA + L-Alanine <=> 8-Amino-7-oxononanoate + CoA + CO2 (R03210, EC 2.3.1.47). Catalysed by 8-amino-7-oxononanoate synthase: IC614_00110, IC614_08825.
(3) 8-Amino-7-oxononanoate => 7,8-Diaminononanoate. S-Adenosyl-L-methionine + 8-Amino-7-oxononanoate <=> S-Adenosyl-4-methylthio-2-oxobutanoate + 7,8-Diaminononanoate (R03231, EC 2.6.1.62). Catalysed by adenosylmethionine---8-amino-7-oxononanoate aminotransferase: IC614_08815.
(4) 7,8-Diaminononanoate => Dethiobiotin. ATP + 7,8-Diaminononanoate + CO2 <=> ADP + Orthophosphate + Dethiobiotin (R03182, EC 6.3.3.3). Catalysed by dethiobiotin synthetase: bioD (IC614_08820).
(5) Dethiobiotin => Biotin. Dethiobiotin + Sulfur donor + 2 S-Adenosyl-L-methionine + 2 e- + 2 H+ <=> Biotin + 2 L-Methionine + 2 5'-Deoxyadenosine (R01078, EC 2.8.1.6). Catalysed by biotin synthase: bioB (IC614_11570).

[Adenine ribonucleotide biosynthesis, IMP => ADP,ATP (module M00049, complete in this genome)]
(1) IMP => N6-(1,2-Dicarboxyethyl)-AMP. GTP + IMP + L-Aspartate <=> GDP + Orthophosphate + N6-(1,2-Dicarboxyethyl)-AMP (R01135, EC 6.3.4.4). Catalysed by adenylosuccinate synthase: IC614_10810.
(2) N6-(1,2-Dicarboxyethyl)-AMP => AMP. N6-(1,2-Dicarboxyethyl)-AMP <=> Fumarate + AMP (R01083, EC 4.3.2.2). Catalysed by adenylosuccinate lyase: IC614_01300.
(3) AMP => ADP. ATP + AMP <=> 2 ADP (R00127, EC 2.7.4.3). Catalysed by adenylate kinase: IC614_06880.
(4) ADP => ATP. ATP + NDP <=> ADP + Nucleoside triphosphate (R00331, EC 2.7.4.6). Catalysed by nucleoside-diphosphate kinase: ndk.

[Lipoic acid biosynthesis, plants and bacteria, octanoyl-ACP => dihydrolipoyl-E2/H (module M00881, complete in this genome)]
(1) Octanoyl-[acp] => [Lipoyl-carrier protein E2]-N6-octanoyl-L-lysine. Octanoyl-[acp] + Lipoyl-carrier protein E2 <=> [Lipoyl-carrier protein E2]-N6-octanoyl-L-lysine + Acyl-carrier protein (R12427, EC 2.3.1.181). Catalysed by lipoyl(octanoyl) transferase: lipB (IC614_05235).
(2) [Lipoyl-carrier protein E2]-N6-octanoyl-L-lysine => Enzyme N6-(dihydrolipoyl)lysine. [Lipoyl-carrier protein E2]-N6-octanoyl-L-lysine + [Fe-S] cluster scaffold protein carrying a [4Fe-4S]2+ cluster + 2 S-Adenosyl-L-methionine + 2 Reduced [2Fe-2S] ferredoxin + 8 H+ <=> Enzyme N6-(dihydrolipoyl)lysine + [Fe-S] cluster scaffold protein + 2 Hydrogen sulfide + 4 Fe2+ + 2 L-Methionine + 2 5'-Deoxyadenosine + 2 Oxidized [2Fe-2S] ferredoxin (R12423, EC 2.8.1.8). Catalysed by lipoyl synthase: lipA (IC614_03585).
(3) From the substrate of step 1: Octanoyl-[acp] => [Glycine cleavage system H]-N6-octanoyl-L-lysine. Octanoyl-[acp] + Glycine cleavage system H <=> [Glycine cleavage system H]-N6-octanoyl-L-lysine + Acyl-carrier protein (R12428, EC 2.3.1.181). Catalysed by lipoyl(octanoyl) transferase: lipB.
(4) [Glycine cleavage system H]-N6-octanoyl-L-lysine => Dihydrolipoylprotein. [Glycine cleavage system H]-N6-octanoyl-L-lysine + [Fe-S] cluster scaffold protein carrying a [4Fe-4S]2+ cluster + 2 S-Adenosyl-L-methionine + 2 Reduced [2Fe-2S] ferredoxin + 8 H+ <=> Dihydrolipoylprotein + [Fe-S] cluster scaffold protein + 2 Hydrogen sulfide + 4 Fe2+ + 2 L-Methionine + 2 5'-Deoxyadenosine + 2 Oxidized [2Fe-2S] ferredoxin (R12424, EC 2.8.1.8). Catalysed by lipoyl synthase: lipA.

[Glutathione biosynthesis, glutamate => glutathione (module M00118, complete in this genome)]
(1) L-Glutamate => gamma-L-Glutamyl-L-cysteine. ATP + L-Glutamate + L-Cysteine <=> ADP + Orthophosphate + gamma-L-Glutamyl-L-cysteine (R00894, EC 6.3.2.2). Catalysed by glutamate---cysteine ligase: IC614_11900.
(2) gamma-L-Glutamyl-L-cysteine => Glutathione. ATP + gamma-L-Glutamyl-L-cysteine + Glycine <=> ADP + Orthophosphate + Glutathione (R00497, EC 6.3.2.3). Catalysed by glutathione synthase: gshB (IC614_01220).

[Riboflavin biosynthesis, plants and bacteria, GTP => riboflavin/FMN/FAD (module M00125, partly present)]
(1) GTP => 2,5-Diamino-6-(5-phospho-D-ribosylamino)pyrimidin-4(3H)-one. GTP + 4 H2O <=> Formate + 2,5-Diamino-6-(5-phospho-D-ribosylamino)pyrimidin-4(3H)-one + 2 Orthophosphate (R00425, EC 3.5.4.25). Catalysed by GTP cyclohydrolase II: ribA (IC614_09295); 3,4-dihydroxy 2-butanone 4-phosphate synthase / GTP cyclohydrolase II: ribB (IC614_10145).
(2) 2,5-Diamino-6-(5-phospho-D-ribosylamino)pyrimidin-4(3H)-one => 5-Amino-6-(5'-phosphoribosylamino)uracil. 2,5-Diamino-6-(5-phospho-D-ribosylamino)pyrimidin-4(3H)-one + H2O <=> 5-Amino-6-(5'-phosphoribosylamino)uracil + Ammonia (R03459, EC 3.5.4.26). Catalysed by diaminohydroxyphosphoribosylaminopyrimidine deaminase / 5-amino-6-(5-phosphoribosylamino)uracil reductase: ribD (IC614_10155).
(3) 5-Amino-6-(5'-phosphoribosylamino)uracil => 5-Amino-6-(5'-phospho-D-ribitylamino)uracil. 5-Amino-6-(5'-phospho-D-ribitylamino)uracil + NADP+ <=> 5-Amino-6-(5'-phosphoribosylamino)uracil + NADPH + H+ (R03458, EC 1.1.1.193). Catalysed by diaminohydroxyphosphoribosylaminopyrimidine deaminase / 5-amino-6-(5-phosphoribosylamino)uracil reductase: ribD.
(4) 5-Amino-6-(5'-phospho-D-ribitylamino)uracil => 5-Amino-6-(1-D-ribitylamino)uracil. Reaction R07280. No gene is listed for this step.
(5) New starting compound: D-Ribulose 5-phosphate => L-3,4-Dihydroxybutan-2-one 4-phosphate. D-Ribulose 5-phosphate <=> L-3,4-Dihydroxybutan-2-one 4-phosphate + Formate (R07281, EC 4.1.99.12). Catalysed by 3,4-dihydroxy 2-butanone 4-phosphate synthase / GTP cyclohydrolase II: ribB.
(6) 5-Amino-6-(1-D-ribitylamino)uracil + L-3,4-Dihydroxybutan-2-one 4-phosphate => 6,7-Dimethyl-8-(D-ribityl)lumazine. 5-Amino-6-(1-D-ribitylamino)uracil + L-3,4-Dihydroxybutan-2-one 4-phosphate <=> 6,7-Dimethyl-8-(D-ribityl)lumazine + 2 H2O + Orthophosphate (R04457, EC 2.5.1.78). Catalysed by 6,7-dimethyl-8-ribityllumazine synthase: IC614_10140.
(7) 6,7-Dimethyl-8-(D-ribityl)lumazine => Riboflavin. 2 6,7-Dimethyl-8-(D-ribityl)lumazine <=> Riboflavin + 5-Amino-6-(1-D-ribitylamino)uracil (R00066, EC 2.5.1.9). Catalysed by riboflavin synthase: IC614_10150.
(8) Riboflavin => FMN. ATP + Riboflavin <=> ADP + FMN (R00549, EC 2.7.1.26). Catalysed by riboflavin kinase / FMN adenylyltransferase: IC614_12010.
(9) FMN => FAD. ATP + FMN <=> Diphosphate + FAD (R00161, EC 2.7.7.2). Catalysed by riboflavin kinase / FMN adenylyltransferase: IC614_12010.

[Heme biosynthesis, plants and bacteria, glutamate => heme (module M00121, partly present)]
(1) L-Glutamate => L-Glutamyl-tRNA(Glu). tRNA(Glu) + L-Glutamate + ATP <=> L-Glutamyl-tRNA(Glu) + Diphosphate + AMP (R05578, EC 6.1.1.17). Catalysed by glutamyl-tRNA synthetase: IC614_02690, IC614_10170.
(2) L-Glutamyl-tRNA(Glu) => (S)-4-Amino-5-oxopentanoate. Reaction R04109. No gene is listed for this step.
(3) (S)-4-Amino-5-oxopentanoate => 5-Aminolevulinate. Reaction R02272. No gene is listed for this step.
(4) 5-Aminolevulinate => Porphobilinogen. 2 5-Aminolevulinate <=> Porphobilinogen + 2 H2O (R00036, EC 4.2.1.24). Catalysed by porphobilinogen synthase: hemB (IC614_01825).
(5) Porphobilinogen => Hydroxymethylbilane. 4 Porphobilinogen + H2O <=> Hydroxymethylbilane + 4 Ammonia (R00084, EC 2.5.1.61). Catalysed by hydroxymethylbilane synthase: hemC (IC614_09210).
(6) Hydroxymethylbilane => Uroporphyrinogen III. Hydroxymethylbilane <=> Uroporphyrinogen III + H2O (R03165, EC 4.2.1.75). Catalysed by uroporphyrinogen-III synthase: IC614_09215.
(7) Uroporphyrinogen III => Coproporphyrinogen III. Uroporphyrinogen III <=> Coproporphyrinogen III + 4 CO2 (R03197, EC 4.1.1.37). Catalysed by uroporphyrinogen decarboxylase: IC614_09380.
(8) Coproporphyrinogen III => Protoporphyrinogen IX. Coproporphyrinogen III + Oxygen <=> Protoporphyrinogen IX + 2 CO2 + 2 H2O (R03220, EC 1.3.3.3). Catalysed by coproporphyrinogen III oxidase: hemF (IC614_05220).
(9) Protoporphyrinogen IX => Protoporphyrin. Protoporphyrinogen IX + 3 Acceptor <=> Protoporphyrin + 3 Reduced acceptor (R12605, EC 1.3.99.-). Catalysed by protoporphyrinogen IX oxidase: IC614_09375.
(10) Protoporphyrin => Heme. Protoporphyrin + Fe2+ <=> Heme + 2 H+ (R00310, EC 4.98.1.1). Catalysed by protoporphyrin/coproporphyrin ferrochelatase: IC614_10985.

[Pimeloyl-ACP biosynthesis, BioC-BioH pathway, malonyl-ACP => pimeloyl-ACP (module M00572, partly present)]
(1) Malonyl-[acyl-carrier protein] => Malonyl-[acp] methyl ester. Reaction R09543. No gene is listed for this step.
(2) Malonyl-[acp] methyl ester => 3-Ketoglutaryl-[acp] methyl ester. Malonyl-[acp] methyl ester + Malonyl-[acyl-carrier protein] <=> 3-Ketoglutaryl-[acp] methyl ester + CO2 + Acyl-carrier protein (R10115, EC 2.3.1.179). Catalysed by 3-oxoacyl-[acyl-carrier-protein] synthase II: fabF (IC614_04995).
(3) 3-Ketoglutaryl-[acp] methyl ester => 3-Hydroxyglutaryl-[acp] methyl ester. 3-Ketoglutaryl-[acp] methyl ester + NADPH + H+ <=> 3-Hydroxyglutaryl-[acp] methyl ester + NADP+ (R10116, EC 1.1.1.100). Catalysed by 3-oxoacyl-[acyl-carrier protein] reductase: fabG (IC614_05005).
(4) 3-Hydroxyglutaryl-[acp] methyl ester => Enoylglutaryl-[acp] methyl ester. 3-Hydroxyglutaryl-[acp] methyl ester <=> Enoylglutaryl-[acp] methyl ester + H2O (R10117, EC 4.2.1.59). Catalysed by 3-hydroxyacyl-[acyl-carrier-protein] dehydratase: fabZ (IC614_03745).
(5) Enoylglutaryl-[acp] methyl ester => Glutaryl-[acp] methyl ester. Enoylglutaryl-[acp] methyl ester + NADPH + H+ <=> Glutaryl-[acp] methyl ester + NADP+ (R10118, EC 1.3.1.10). Catalysed by enoyl-[acyl-carrier protein] reductase I: fabI (IC614_10900).
(6) Glutaryl-[acp] methyl ester => 3-Ketopimeloyl-[acp] methyl ester. Glutaryl-[acp] methyl ester + Malonyl-[acyl-carrier protein] <=> 3-Ketopimeloyl-[acp] methyl ester + CO2 + Acyl-carrier protein (R10119, EC 2.3.1.179). Catalysed by 3-oxoacyl-[acyl-carrier-protein] synthase II: fabF.
(7) 3-Ketopimeloyl-[acp] methyl ester => 3-Hydroxypimeloyl-[acp] methyl ester. 3-Ketopimeloyl-[acp] methyl ester + NADPH + H+ <=> 3-Hydroxypimeloyl-[acp] methyl ester + NADP+ (R10120, EC 1.1.1.100). Catalysed by 3-oxoacyl-[acyl-carrier protein] reductase: fabG.
(8) 3-Hydroxypimeloyl-[acp] methyl ester => Enoylpimeloyl-[acp] methyl ester. 3-Hydroxypimeloyl-[acp] methyl ester <=> Enoylpimeloyl-[acp] methyl ester + H2O (R10121, EC 4.2.1.59). Catalysed by 3-hydroxyacyl-[acyl-carrier-protein] dehydratase: fabZ.
(9) Enoylpimeloyl-[acp] methyl ester => Pimeloyl-[acyl-carrier protein] methyl ester. Enoylpimeloyl-[acp] methyl ester + NADPH + H+ <=> Pimeloyl-[acyl-carrier protein] methyl ester + NADP+ (R10122, EC 1.3.1.10). Catalysed by enoyl-[acyl-carrier protein] reductase I: fabI.
(10) Pimeloyl-[acyl-carrier protein] methyl ester => Pimeloyl-[acyl-carrier protein]. Reaction R09725. No gene is listed for this step.

[Tetrahydrofolate biosynthesis, mediated by ribA and trpF, GTP => THF (module M00840, partly present)]
(1) GTP => 2,5-Diamino-6-(5-phospho-D-ribosylamino)pyrimidin-4(3H)-one. Reaction R00425 (ribA, ribB), as in step 1 of module M00125.
(2) 2,5-Diamino-6-(5-phospho-D-ribosylamino)pyrimidin-4(3H)-one => Dihydroneopterin phosphate. Reaction R11072. No gene is listed for this step.
(3) Dihydroneopterin phosphate => 7,8-Dihydroneopterin. Reaction R04621. No gene is listed for this step.
(4) 7,8-Dihydroneopterin => 6-(Hydroxymethyl)-7,8-dihydropterin. 7,8-Dihydroneopterin <=> Glycolaldehyde + 6-(Hydroxymethyl)-7,8-dihydropterin (R03504, EC 4.1.2.25). Catalysed by 7,8-dihydroneopterin aldolase/epimerase/oxygenase: IC614_06460.
(5) 6-(Hydroxymethyl)-7,8-dihydropterin => 6-Hydroxymethyl-7,8-dihydropterin diphosphate. ATP + 6-(Hydroxymethyl)-7,8-dihydropterin <=> AMP + 6-Hydroxymethyl-7,8-dihydropterin diphosphate (R03503, EC 2.7.6.3). Catalysed by 2-amino-4-hydroxy-6-hydroxymethyldihydropteridine diphosphokinase: folK (IC614_04695).
(6) From the product of step 4: 6-(Hydroxymethyl)-7,8-dihydropterin => Dihydropteroate. 6-(Hydroxymethyl)-7,8-dihydropterin + 4-Aminobenzoate <=> Dihydropteroate + H2O (R03066, EC 2.5.1.15). Catalysed by dihydropteroate synthase: folP (IC614_00510).
(7) From the product of step 5: 6-Hydroxymethyl-7,8-dihydropterin diphosphate => Dihydropteroate. 6-Hydroxymethyl-7,8-dihydropterin diphosphate + 4-Aminobenzoate <=> Diphosphate + Dihydropteroate (R03067, EC 2.5.1.15). Catalysed by dihydropteroate synthase: folP.
(8) Dihydropteroate => Dihydrofolate. ATP + Dihydropteroate + L-Glutamate <=> ADP + Orthophosphate + Dihydrofolate (R02237, EC 6.3.2.12, 6.3.2.17). Catalysed by dihydrofolate synthase / folylpolyglutamate synthase: IC614_02365.
(9) Dihydrofolate <=> Tetrahydrofolate. Tetrahydrofolate + NAD+ <=> Dihydrofolate + NADH + H+ (R00936, EC 1.5.1.3). Catalysed by dihydrofolate reductase: IC614_12020. Alternatively: Tetrahydrofolate + NADP+ <=> Dihydrofolate + NADPH + H+ (R00939, EC 1.5.1.3). Catalysed by dihydrofolate reductase: IC614_12020.

[De novo pyrimidine biosynthesis, glutamine (+ PRPP) => UMP (module M00051, partly present)]
(1) L-Glutamine => Carbamoyl phosphate. 2 ATP + L-Glutamine + HCO3- + H2O <=> 2 ADP + Orthophosphate + L-Glutamate + Carbamoyl phosphate (R00575, EC 6.3.5.5). Catalysed by carbamoyl-phosphate synthase large subunit: carB (IC614_03930); carbamoyl-phosphate synthase small subunit: carA (IC614_03940).
(2) Carbamoyl phosphate => N-Carbamoyl-L-aspartate. Carbamoyl phosphate + L-Aspartate <=> Orthophosphate + N-Carbamoyl-L-aspartate (R01397, EC 2.1.3.2). Catalysed by aspartate carbamoyltransferase catalytic subunit: IC614_02730.
(3) N-Carbamoyl-L-aspartate => (S)-Dihydroorotate. (S)-Dihydroorotate + H2O <=> N-Carbamoyl-L-aspartate (R01993, EC 3.5.2.3). Catalysed by dihydroorotase: pyrC (IC614_03540).
(4) (S)-Dihydroorotate => Orotate. (S)-Dihydroorotate + Quinone <=> Orotate + Hydroquinone (R01868, EC 1.3.5.2). Catalysed by dihydroorotate dehydrogenase: IC614_09995.
(5) Orotate + 5-Phospho-alpha-D-ribose 1-diphosphate => Orotidine 5'-phosphate. Orotidine 5'-phosphate + Diphosphate <=> Orotate + 5-Phospho-alpha-D-ribose 1-diphosphate (R01870, EC 2.4.2.10). Catalysed by orotate phosphoribosyltransferase: IC614_08555.
(6) Orotidine 5'-phosphate => UMP. Orotidine 5'-phosphate <=> UMP + CO2 (R00965, EC 4.1.1.23). Catalysed by orotidine-5'-phosphate decarboxylase: pyrF (IC614_05190).

[Ubiquinone biosynthesis, prokaryotes, chorismate (+ polyprenyl-PP) => ubiquinol (module M00117, partly present)]
(1) Chorismate <=> 4-Hydroxybenzoate. Reaction R01302. No gene is listed for this step.
(2) 4-Hydroxybenzoate + all-trans-Polyprenyl diphosphate => 4-Hydroxy-3-polyprenylbenzoate. all-trans-Polyprenyl diphosphate + 4-Hydroxybenzoate <=> 4-Hydroxy-3-polyprenylbenzoate + Diphosphate (R05000, EC 2.5.1.39). Catalysed by 4-hydroxybenzoate polyprenyltransferase: IC614_11910.
(3) 4-Hydroxy-3-polyprenylbenzoate => 2-Polyprenylphenol. Reaction R04985. No gene is listed for this step.
(4) 2-Polyprenylphenol => 2-Polyprenyl-6-hydroxyphenol. Reaction R08768. No gene is listed for this step.
(5) 2-Polyprenyl-6-hydroxyphenol => 2-Polyprenyl-6-methoxyphenol. 2-Polyprenyl-6-hydroxyphenol + S-Adenosyl-L-methionine <=> 2-Polyprenyl-6-methoxyphenol + S-Adenosyl-L-homocysteine (R08769, EC 2.1.1.222). Catalysed by 2-polyprenyl-6-hydroxyphenyl methylase / 3-demethylubiquinone-9 3-methyltransferase: ubiG (IC614_11640).
(6) 2-Polyprenyl-6-methoxyphenol => 2-Methoxy-6-all-trans-polyprenyl-1,4-benzoquinol. 2-Polyprenyl-6-methoxyphenol + Oxygen <=> 2-Methoxy-6-all-trans-polyprenyl-1,4-benzoquinol + H2O (R12658, EC 1.14.13.-). Catalysed by 2-octaprenyl-6-methoxyphenol hydroxylase: IC614_09280.
(7) 2-Methoxy-6-all-trans-polyprenyl-1,4-benzoquinol => 5-Methoxy-2-methyl-3-(all-trans-polyprenyl)benzene-1,4-diol. S-Adenosyl-L-methionine + 2-Methoxy-6-all-trans-polyprenyl-1,4-benzoquinol <=> S-Adenosyl-L-homocysteine + 5-Methoxy-2-methyl-3-(all-trans-polyprenyl)benzene-1,4-diol (R09737, EC 2.1.1.201). Catalysed by demethylmenaquinone methyltransferase / 2-methoxy-6-polyprenyl-1,4-benzoquinol methylase: IC614_04940.
(8) 5-Methoxy-2-methyl-3-(all-trans-polyprenyl)benzene-1,4-diol => 3-Demethylubiquinol. 5-Methoxy-2-methyl-3-(all-trans-polyprenyl)benzene-1,4-diol + Reduced acceptor + Oxygen <=> 3-Demethylubiquinol + Acceptor + H2O (R12067, EC 1.14.99.60). Catalysed by 3-demethoxyubiquinol 3-hydroxylase: IC614_07430.
(9) 3-Demethylubiquinol => Ubiquinol. S-Adenosyl-L-methionine + 3-Demethylubiquinol <=> S-Adenosyl-L-homocysteine + Ubiquinol (R12657, EC 2.1.1.64). Catalysed by 2-polyprenyl-6-hydroxyphenyl methylase / 3-demethylubiquinone-9 3-methyltransferase: ubiG.

[NAD biosynthesis, tryptophan => quinolinate => NAD (module M00912, partly present)]
(1) L-Tryptophan => L-Formylkynurenine. L-Tryptophan + Oxygen <=> L-Formylkynurenine (R00678, EC 1.13.11.11). Catalysed by tryptophan 2,3-dioxygenase: IC614_09575.
(2) L-Formylkynurenine => L-Kynurenine. L-Formylkynurenine + H2O <=> Formate + L-Kynurenine (R01959, EC 3.5.1.9). Catalysed by arylformamidase: kynB (IC614_08165).
(3) L-Kynurenine => 3-Hydroxy-L-kynurenine. Reaction R01960. No gene is listed for this step.
(4) 3-Hydroxy-L-kynurenine => 3-Hydroxyanthranilate. 3-Hydroxy-L-kynurenine + H2O <=> 3-Hydroxyanthranilate + L-Alanine (R02668, EC 3.7.1.3). Catalysed by kynureninase: kynU (IC614_08160).
(5) 3-Hydroxyanthranilate => 2-Amino-3-carboxymuconate semialdehyde. Reaction R02665. No gene is listed for this step.
(6) 2-Amino-3-carboxymuconate semialdehyde => Quinolinate. Quinolinate + H2O <=> 2-Amino-3-carboxymuconate semialdehyde (R04293). Non-enzymatic.
(7) Quinolinate => Nicotinate D-ribonucleotide. Reaction R03348 (nadC), as in step 3 of module M00115.
(8) Nicotinate D-ribonucleotide => Deamino-NAD+. Reaction R03005 (IC614_07400), as in step 4 of module M00115.
(9) Deamino-NAD+ => NAD+. Reaction R00257 (IC614_08640), as in step 5 of module M00115.

[Thiamine biosynthesis, prokaryotes, AIR (+ DXP/tyrosine) => TMP/TPP (module M00127, partly present)]
(1) Sulfur-carrier protein => Adenylyl-[sulfur-carrier protein]. Reaction R07459. No gene is listed for this step.
(2) Adenylyl-[sulfur-carrier protein] => Thiocarboxy-[sulfur-carrier protein]. Reaction R07461. No gene is listed for this step.
(3) New starting compound: L-Tyrosine => Iminoglycine. Reaction R10246. No gene is listed for this step.
(4) 1-Deoxy-D-xylulose 5-phosphate + Iminoglycine + Thiocarboxy-[sulfur-carrier protein] => 2-[(2R,5Z)-2-Carboxy-4-methylthiazol-5(2H)-ylidene]ethyl phosphate. 1-Deoxy-D-xylulose 5-phosphate + Iminoglycine + Thiocarboxy-[sulfur-carrier protein] <=> 2-[(2R,5Z)-2-Carboxy-4-methylthiazol-5(2H)-ylidene]ethyl phosphate + Sulfur-carrier protein + 2 H2O (R10247, EC 2.8.1.10). Catalysed by thiazole synthase: thiS (IC614_00740).
(5) 2-[(2R,5Z)-2-Carboxy-4-methylthiazol-5(2H)-ylidene]ethyl phosphate => 2-(2-Carboxy-4-methylthiazol-5-yl)ethyl phosphate. Reaction R09977. No gene is listed for this step.
(6) New starting compound: Aminoimidazole ribotide => 4-Amino-2-methyl-5-(phosphooxymethyl)pyrimidine. Aminoimidazole ribotide + S-Adenosyl-L-methionine <=> 4-Amino-2-methyl-5-(phosphooxymethyl)pyrimidine + 5'-Deoxyadenosine + L-Methionine + Formate + CO (R03472, EC 4.1.99.17). Catalysed by phosphomethylpyrimidine synthase: thiC (IC614_08990).
(7) 4-Amino-2-methyl-5-(phosphooxymethyl)pyrimidine => 4-Amino-5-hydroxymethyl-2-methylpyrimidine diphosphate. ATP + 4-Amino-2-methyl-5-(phosphooxymethyl)pyrimidine <=> ADP + 4-Amino-5-hydroxymethyl-2-methylpyrimidine diphosphate (R04509, EC 2.7.4.7). Catalysed by hydroxymethylpyrimidine/phosphomethylpyrimidine kinase: thiD (IC614_00485).
(8) 4-Amino-5-hydroxymethyl-2-methylpyrimidine diphosphate + 2-(2-Carboxy-4-methylthiazol-5-yl)ethyl phosphate => Thiamin monophosphate. 4-Amino-5-hydroxymethyl-2-methylpyrimidine diphosphate + 2-(2-Carboxy-4-methylthiazol-5-yl)ethyl phosphate <=> Thiamin monophosphate + Diphosphate + CO2 (R10712, EC 2.5.1.3). Catalysed by thiamine-phosphate pyrophosphorylase: thiE (IC614_02515).
(9) Thiamin monophosphate => Thiamin diphosphate. ATP + Thiamin monophosphate <=> ADP + Thiamin diphosphate (R00617, EC 2.7.4.16). Catalysed by thiamine-monophosphate kinase: thiL (IC614_08835).

[Pyridoxal phosphate biosynthesis, erythrose-4P => pyridoxal-P (module M00124, partly present)]
(1) D-Erythrose 4-phosphate <=> 4-Phospho-D-erythronate. Reaction R01825. No gene is listed for this step.
(2) 4-Phospho-D-erythronate <=> 2-Oxo-3-hydroxy-4-phosphobutanoate. Reaction R04210. No gene is listed for this step.
(3) 2-Oxo-3-hydroxy-4-phosphobutanoate <=> O-Phospho-4-hydroxy-L-threonine. O-Phospho-4-hydroxy-L-threonine + 2-Oxoglutarate <=> 2-Oxo-3-hydroxy-4-phosphobutanoate + L-Glutamate (R05085, EC 2.6.1.52). Catalysed by phosphoserine aminotransferase: IC614_10830.
(4) O-Phospho-4-hydroxy-L-threonine => 2-Amino-3-oxo-4-phosphonooxybutyrate. O-Phospho-4-hydroxy-L-threonine + NAD+ <=> 2-Amino-3-oxo-4-phosphonooxybutyrate + NADH + H+ (R05681, EC 1.1.1.262). Catalysed by 4-hydroxythreonine-4-phosphate dehydrogenase: pdxA (IC614_03395).
(5) 2-Amino-3-oxo-4-phosphonooxybutyrate => 3-Amino-2-oxopropyl phosphate. 2-Amino-3-oxo-4-phosphonooxybutyrate <=> 3-Amino-2-oxopropyl phosphate + CO2 (R07406, EC 1.1.1.262). Catalysed by 4-hydroxythreonine-4-phosphate dehydrogenase: pdxA.
(6) 3-Amino-2-oxopropyl phosphate => Pyridoxine phosphate. 3-Amino-2-oxopropyl phosphate + 1-Deoxy-D-xylulose 5-phosphate <=> Pyridoxine phosphate + Orthophosphate + 2 H2O (R05838, EC 2.6.99.2). Catalysed by pyridoxine 5-phosphate synthase: IC614_08560.
(7) Pyridoxine phosphate => Pyridoxal phosphate. Pyridoxine phosphate + Oxygen <=> Hydrogen peroxide + Pyridoxal phosphate (R00278, EC 1.4.3.5). Catalysed by pyridoxamine 5'-phosphate oxidase: pdxH (IC614_10915).

[Pantothenate biosynthesis, valine/L-aspartate => pantothenate (module M00119, partly present)]
(1) L-Valine <=> 3-Methyl-2-oxobutanoic acid. L-Valine + 2-Oxoglutarate <=> 3-Methyl-2-oxobutanoic acid + L-Glutamate (R01214, EC 2.6.1.42). Catalysed by branched-chain amino acid aminotransferase: IC614_00390.
(2) 3-Methyl-2-oxobutanoic acid => 2-Dehydropantoate. 5,10-Methylenetetrahydrofolate + 3-Methyl-2-oxobutanoic acid + H2O <=> Tetrahydrofolate + 2-Dehydropantoate (R01226, EC 2.1.2.11). Catalysed by 3-methyl-2-oxobutanoate hydroxymethyltransferase: panB (IC614_06805).
(3) 2-Dehydropantoate => (R)-Pantoate. (R)-Pantoate + NADP+ <=> 2-Dehydropantoate + NADPH + H+ (R02472, EC 1.1.1.169). Catalysed by 2-dehydropantoate 2-reductase: IC614_11955.
(4) New starting compound: L-Aspartate => beta-Alanine. Reaction R00489. No gene is listed for this step.
(5) (R)-Pantoate + beta-Alanine => Pantothenate. ATP + (R)-Pantoate + beta-Alanine <=> AMP + Diphosphate + Pantothenate (R02473, EC 6.3.2.1). Catalysed by pantoate--beta-alanine ligase: IC614_09660.

[C1-unit interconversion, prokaryotes (module M00140, partly present)]
(1) Tetrahydrofolate => 5,10-Methylenetetrahydrofolate. 5,10-Methylenetetrahydrofolate + Glycine + H2O <=> Tetrahydrofolate + L-Serine (R00945, EC 2.1.2.1). Catalysed by glycine hydroxymethyltransferase: IC614_02235.
(2) 5,10-Methylenetetrahydrofolate <=> 5,10-Methenyltetrahydrofolate. 5,10-Methylenetetrahydrofolate + NADP+ <=> 5,10-Methenyltetrahydrofolate + NADPH (R01220, EC 1.5.1.5). Catalysed by methylenetetrahydrofolate dehydrogenase (NADP+) / methenyltetrahydrofolate cyclohydrolase: folD (IC614_09855).
(3) 5,10-Methenyltetrahydrofolate <=> 10-Formyltetrahydrofolate. 5,10-Methenyltetrahydrofolate + H2O <=> 10-Formyltetrahydrofolate + H+ (R01655, EC 3.5.4.9). Catalysed by methylenetetrahydrofolate dehydrogenase (NADP+) / methenyltetrahydrofolate cyclohydrolase: folD.
(4) 10-Formyltetrahydrofolate => Tetrahydrofolate. Reaction R00943. No gene is listed for this step.

[Further reactions]
Hydrogenobyrinate a,c diamide => Cob(II)yrinate a,c diamide. Hydrogenobyrinate a,c diamide + Cobalt ion + ATP + H2O <=> Cob(II)yrinate a,c diamide + Orthophosphate + ADP + H+ (R05227, EC 6.6.1.2). Catalysed by cobaltochelatase CobS: cobS (IC614_08905); cobaltochelatase CobT: cobT (IC614_08910).
Demethylmenaquinol => Menaquinol. Demethylmenaquinol + S-Adenosyl-L-methionine <=> Menaquinol + S-Adenosyl-L-homocysteine (R09736, EC 2.1.1.163). Catalysed by demethylmenaquinone methyltransferase / 2-methoxy-6-polyprenyl-1,4-benzoquinol methylase: IC614_04940.
Cob(II)yrinate a,c diamide => Adenosyl cobyrinate a,c diamide. 2 ATP + 2 Cob(II)yrinate a,c diamide + [Reduced NADPH---hemoprotein reductase] <=> 2 Triphosphate + 2 Adenosyl cobyrinate a,c diamide + [Oxidized NADPH---hemoprotein reductase] (R12184, EC 2.5.1.17). Catalysed by cob(I)alamin adenosyltransferase: IC614_09835.
Coproporphyrin III => Fe-coproporphyrin III. Fe-coproporphyrin III + 2 H+ <=> Coproporphyrin III + Fe2+ (R11329, EC 4.99.1.9). Catalysed by protoporphyrin/coproporphyrin ferrochelatase: IC614_10985.
Glycine => 5-Aminolevulinate. Succinyl-CoA + Glycine <=> 5-Aminolevulinate + CoA + CO2 (R00830, EC 2.3.1.37). Catalysed by 5-aminolevulinate synthase: hemA (IC614_02250).
D-Glucose 1-phosphate => UDP-glucose. UTP + D-Glucose 1-phosphate <=> Diphosphate + UDP-glucose (R00289, EC 2.7.7.9). Catalysed by UTP--glucose-1-phosphate uridylyltransferase: IC614_09910.
UDP-glucose => UDP-glucuronate. UDP-glucose + H2O + 2 NAD+ <=> UDP-glucuronate + 2 NADH + 2 H+ (R00286, EC 1.1.1.22). Catalysed by UDPglucose 6-dehydrogenase: IC614_05720.
3-Aminopropanal => beta-Alanine. 3-Aminopropanal + NAD+ + H2O <=> beta-Alanine + NADH + H+ (R00904, EC 1.2.1.3). Catalysed by aldehyde dehydrogenase (NAD+): IC614_08030.
8-Amino-7-(carboxyamino)nonanoate => Dethiobiotin. 8-Amino-7-(carboxyamino)nonanoate + ATP <=> Dethiobiotin + ADP + Orthophosphate (R12934, EC 6.3.3.3). Catalysed by dethiobiotin synthetase: bioD.
Chorismate => 4-Amino-4-deoxychorismate. Chorismate + L-Glutamine <=> 4-Amino-4-deoxychorismate + L-Glutamate (R01716, EC 2.6.1.85). Catalysed by para-aminobenzoate synthetase component I: pabB (IC614_09595).
4-Amino-4-deoxychorismate => 4-Aminobenzoate. 4-Amino-4-deoxychorismate <=> 4-Aminobenzoate + Pyruvate (R05553, EC 4.1.3.38). Catalysed by 4-amino-4-deoxychorismate lyase: IC614_09600.
Heme => Heme O. Heme + H2O + trans,trans-Farnesyl diphosphate <=> Heme O + Diphosphate (R07411, EC 2.5.1.141). Catalysed by heme o synthase: IC614_08540.
Heme O => Heme A. Heme O + H2O + 2 Acceptor <=> Heme A + 2 Reduced acceptor (R07412, EC 1.17.99.9). Catalysed by heme a synthase: IC614_00325.
GTP => 7,8-Dihydroneopterin 3'-triphosphate. GTP + H2O <=> 7,8-Dihydroneopterin 3'-triphosphate + Formate (R00424, EC 3.5.4.16). Catalysed by GTP cyclohydrolase IA: folE (IC614_05035).
4-Methyl-5-(2-phosphooxyethyl)thiazole + 4-Amino-5-hydroxymethyl-2-methylpyrimidine diphosphate => Thiamin monophosphate. 4-Amino-5-hydroxymethyl-2-methylpyrimidine diphosphate + 4-Methyl-5-(2-phosphooxyethyl)thiazole <=> Diphosphate + Thiamin monophosphate (R03223, EC 2.5.1.3). Catalysed by thiamine-phosphate pyrophosphorylase: thiE.
NAD+ => NADP+. ATP + NAD+ <=> ADP + NADP+ (R00104, EC 2.7.1.23). Catalysed by NAD+ kinase: IC614_04045.
Dihydrofolate <=> Folate. Dihydrofolate + NAD+ <=> Folate + NADH + H+ (R02235, EC 1.5.1.3). Catalysed by dihydrofolate reductase: IC614_12020.
Folate => Tetrahydrofolate. Tetrahydrofolate + 2 NAD+ <=> Folate + 2 NADH + 2 H+ (R00937, EC 1.5.1.3). Catalysed by dihydrofolate reductase: IC614_12020.
Tetrahydrofolate <=> THF-L-glutamate. ATP + Tetrahydrofolate + L-Glutamate <=> ADP + Orthophosphate + THF-L-glutamate (R00942, EC 6.3.2.17). Catalysed by dihydrofolate synthase / folylpolyglutamate synthase: IC614_02365.
Folate => Tetrahydrofolate. Tetrahydrofolate + 2 NADP+ <=> Folate + 2 NADPH + 2 H+ (R00940, EC 1.5.1.3). Catalysed by dihydrofolate reductase: IC614_12020.
Dihydrofolate <=> Folate. Dihydrofolate + NADP+ <=> Folate + NADPH + H+ (R02236, EC 1.5.1.3). Catalysed by dihydrofolate reductase: IC614_12020.
UDP-glucuronate <=> UDP-D-galacturonate (R01385, EC 5.1.3.6). Catalysed by UDP-glucuronate 4-epimerase: IC614_08610.
4-Amino-5-hydroxymethyl-2-methylpyrimidine => 4-Amino-2-methyl-5-(phosphooxymethyl)pyrimidine. ATP + 4-Amino-5-hydroxymethyl-2-methylpyrimidine <=> ADP + 4-Amino-2-methyl-5-(phosphooxymethyl)pyrimidine (R03471, EC 2.7.1.49). Catalysed by hydroxymethylpyrimidine/phosphomethylpyrimidine kinase: thiD.
Enzyme N6-(dihydrolipoyl)lysine <=> Enzyme N6-(lipoyl)lysine. Enzyme N6-(dihydrolipoyl)lysine + NAD+ <=> Enzyme N6-(lipoyl)lysine + NADH + H+ (R07618, EC 1.8.1.4). Catalysed by dihydrolipoyl dehydrogenase: lpdA (IC614_07030), lpdA (IC614_07160).
L-Methionine => S-Adenosyl-L-methionine. Orthophosphate + Diphosphate + S-Adenosyl-L-methionine <=> ATP + L-Methionine + H2O (R00177, EC 2.5.1.6). Catalysed by S-adenosylmethionine synthetase: IC614_10610.
Cob(I)alamin => Cobamide coenzyme. ATP + Cob(I)alamin <=> Triphosphate + Cobamide coenzyme (R01492, EC 2.5.1.17). Catalysed by cob(I)alamin adenosyltransferase: IC614_09835.
3-(4-Hydroxyphenyl)pyruvate => Homogentisate. 3-(4-Hydroxyphenyl)pyruvate + Oxygen <=> Homogentisate + CO2 (R02521, EC 1.13.11.27). Catalysed by 4-hydroxyphenylpyruvate dioxygenase: hppD (IC614_03250).
L-Cysteine => [Enzyme]-S-sulfanylcysteine. [Enzyme]-cysteine + L-Cysteine <=> [Enzyme]-S-sulfanylcysteine + L-Alanine (R07460, EC 2.8.1.7). Catalysed by cysteine desulfurase: IC614_04415, IC614_04420.
7,8-Dihydrobiopterin => Tetrahydrobiopterin. Tetrahydrobiopterin + NADP+ <=> 7,8-Dihydrobiopterin + NADPH + H+ (R11765, EC 1.5.1.3). Catalysed by dihydrofolate reductase: IC614_12020.
THF-polyglutamate <=> THF-polyglutamate. ATP + THF-polyglutamate(n) + L-Glutamate <=> ADP + Orthophosphate + THF-polyglutamate(n+1) (R04241, EC 6.3.2.17). Catalysed by dihydrofolate synthase / folylpolyglutamate synthase: IC614_02365.

[Modules complete in this genome]
Adenine ribonucleotide biosynthesis, IMP => ADP,ATP (M00049)
Pyrimidine ribonucleotide biosynthesis, UMP => UDP/UTP,CDP/CTP (M00052)
NAD biosynthesis, aspartate => quinolinate => NAD (M00115)
Glutathione biosynthesis, glutamate => glutathione (M00118)
Coenzyme A biosynthesis, pantothenate => CoA (M00120)
Biotin biosynthesis, pimeloyl-ACP/CoA => biotin (M00123)
Lipoic acid biosynthesis, plants and bacteria, octanoyl-ACP => dihydrolipoyl-E2/H (M00881)
